One subsystem of AGORA2 Streptococcus agalactiae CCUG 44077, a genome-scale metabolic model of Streptococcus agalactiae CCUG 44077, version 2.01: 7 reactions and 6 genes.

1. Erythrose 4-phosphate dehydrogenase, EC 1.2.1.72
   D-Erythrose 4-phosphate + H2O + NAD+ <-> 4-Phospho-D-erythronate + 2 H+ + NADH  (cytosol)
   Genes: SAG0070_RS120920
   MetaNetX MNXR1822

2. Pyridoxine biosynthesis glutamine amidotransferase, EC 2.4.2.-
   Glyceraldehyde 3-phosphate + L-glutamine + D-ribulose 5-phosphate(2-) -> L-glutamate + 3 H2O + H+ + phosphate + Pyridoxal 5-phosphate  (cytosol)
   MetaNetX MNXR79873

3. O-Phospho-4-hydroxy-L-threonine:2-oxoglutarate aminotransferase, EC 2.6.1.52
   L-glutamate + 2-Oxo-3-hydroxy-4-phosphobutanoate <-> 2-Oxoglutarate + O-Phospho-4-hydroxy-L-threonine  (cytosol)
   Genes: SAG0070_RS113505
   MetaNetX MNXR32039

4. 4-Hydroxy-L-threonine synthase, EC 4.2.3.1
   H2O + O-Phospho-4-hydroxy-L-threonine -> 4-Hydroxy-L-threonine + phosphate  (cytosol)
   Genes: SAG0070_RS121215 or WP_001029125.1
   MetaNetX MNXR239

5. Pyridoxamine Kinase, EC 2.7.1.35
   ATP + Pyridoxamine -> ADP + H+ + Pyridoxamine 5-phosphate  (cytosol)
   Genes: SAG0070_RS114865 or WP_001220328.1
   Rhea 25107; KEGG R02493; MetaNetX MNXR103357

6. Pyridoxal Kinase, EC 2.7.1.35
   ATP + Pyridoxal -> ADP + H+ + Pyridoxal 5-phosphate  (cytosol)
   Genes: SAG0070_RS114865 or WP_001220328.1
   Rhea 10227; KEGG R00174; MetaNetX MNXR103361

7. Pyridoxine Kinase, EC 2.7.1.35
   ATP + Pyridoxine -> ADP + H+ + Pyridoxine 5-phosphate  (cytosol)
   Genes: WP_001220328.1 or SAG0070_RS114865
   Rhea 25111; KEGG R01909; MetaNetX MNXR103362

Subsystem: Vitamin B6 metabolism